Cardiolipin Biosynthesis CL(10:0/a-13:0/18:2(9Z,11Z)/18:2(9Z,11Z)) (SMP0179270)

Organism: Homo sapiens
Category: Metabolic

Description:
Cardiolipin (CL) is an important component of the inner mitochondrial membrane where it constitutes about 20% of the total lipid composition. It is essential for the optimal function of numerous enzymes that are involved in mitochondrial energy metabolism (Wikipedia). Cardiolipin biosynthesis occurs mainly in the mitochondria, but there also exists an alternative synthesis route for CDP-diacylglycerol that takes place in the endoplasmic reticulum. This second route may supplement this pathway. All membrane-localized enzymes are coloured dark green in the image. First, dihydroxyacetone phosphate (or glycerone phosphate) from glycolysis is used by the cytosolic enzyme glycerol-3-phosphate dehydrogenase [NAD(+)] to synthesize sn-glycerol 3-phosphate. Second, the mitochondrial outer membrane enzyme glycerol-3-phosphate acyltransferase esterifies an acyl-group to the sn-1 position of sn-glycerol 3-phosphate to form 1-acyl-sn-glycerol 3-phosphate (lysophosphatidic acid or LPA). Third, the enzyme 1-acyl-sn-glycerol-3-phosphate acyltransferase converts LPA into phosphatidic acid (PA or 1,2-diacyl-sn-glycerol 3-phosphate) by esterifying an acyl-group to the sn-2 position of the glycerol backbone. PA is then transferred to the inner mitochondrial membrane to continue cardiolipin synthesis. Fourth, magnesium-dependent phosphatidate cytidylyltransferase catalyzes the conversion of PA into CDP-diacylglycerol. Fifth, CDP-diacylglycerol--glycerol-3-phosphate 3-phosphatidyltransferase synthesizes phosphatidylglycerophosphate (PGP). Sixth, phosphatidylglycerophosphatase and protein-tyrosine phosphatase dephosphorylates PGP to form phosphatidylglycerol (PG). Last, cardiolipin synthase catalyzes the synthesis of cardiolipin by transferring a phosphatidyl group from a second CDP-diacylglycerol to PG. It requires a divalent metal cation cofactor.

Reactions among these elements:
1. Dihydroxyacetone phosphate + NADH => Glycerol 3-phosphate + NAD; catalyst: Glycerol-3-phosphate dehydrogenase [NAD(+)], cytoplasmic (GPD1)
2. Decanoyl-CoA + Glycerol 3-phosphate => Coenzyme A + LysoPA(10:0/0:0); catalyst: Glycerol-3-phosphate acyltransferase (GPAM), glycerol-3-phosphate acyltransferase
3. LysoPA(10:0/0:0) + Anteisotridecanoyl-CoA => Coenzyme A + PA(10:0/a-13:0); catalyst: 1-Acyl-sn-glycerol-3-phosphate acyltransferase epsilon

Proteins:
Glycerol-3-phosphate dehydrogenase [NAD(+)], cytoplasmic (GPD1, P21695); 1-Acyl-sn-glycerol-3-phosphate acyltransferase epsilon (AGPAT5, Q9NUQ2); Phosphatidate cytidylyltransferase 2 (CDS2, O95674); CDP-diacylglycerol--glycerol-3-phosphate 3-phosphatidyltransferase, mitochondrial (PGS1, Q32NB8); Phosphatidylglycerophosphatase and protein-tyrosine phosphatase 1 (PTPMT1, Q8WUK0); Cardiolipin synthase (CRLS1, Q9UJA2); Glycerol-3-phosphate acyltransferase

Genes in the diagram:
GPAM

Metabolites:
Anteisotridecanoyl-CoA; CDP-DG(18:2(9Z,11Z)/18:2(9Z,11Z)); Coenzyme A; Cytidine monophosphate; Cytidine triphosphate; Decanoyl-CoA; Dihydroxyacetone phosphate; Glycerol 3-phosphate; Hydrogen Ion; LysoPA(10:0/0:0); NAD; NADH; PA(10:0/a-13:0); PG(16:0/16:0); Phosphate; Pyrophosphate; Water

References:
PMID 16678169, PMID 21173190, PMID 22409430, PMID 18238778, PMID 16460752, PMID 24549054, PMID 7772607, PMID 14702039, PMID 17974005